Organism: Saccharomyces cerevisiae
Category: Metabolite Pathway / Metabolic

Reactions and transport:
1. Hydrogen Ion + Glycerone phosphate + NADPH => NADP + Glycerol 3-phosphate
2. (2E)-Hexadecenoyl-CoA + Glycerol 3-phosphate => Coenzyme A + 1-palmitoylglycerol 3-phosphate; catalyst: Glycerol-3-phosphate O-acyltransferase (GPT2, SCT1)
3. Palmityl-CoA + 1-palmitoylglycerol 3-phosphate => Coenzyme A + PA(10:0/12:0); catalyst: oleoyl-CoA: lysophosphatidate acyltransferase (LOA1, ALE1, TGL4, SLC1, TGL5)
4. Transport: PA(10:0/12:0) [Endoplasmic Reticulum] => PA(10:0/12:0) [Mitochondrial Outer Membrane]; transporter: ERMES COMPLEX (MMM1, MDM12, MDM10, MDM34)
5. Transport: PA(10:0/12:0) [Mitochondrial Outer Membrane] => PA(10:0/12:0) [Inner Membrane]; transporter: Ups1/Mdm35p heterodimer (UPS1, MDM35)
6. PA(10:0/12:0) + Cytidine triphosphate + Hydrogen Ion => CDP-DG(10:0/12:0) + Pyrophosphate; catalyst: Phosphatidate cytidylyltransferase (CDS1, TAM41); EC 2.7.7.41
7. CDP-DG(10:0/12:0) + Glycerol 3-phosphate => Cytidine monophosphate + PGP(16:0/16:0) + Hydrogen Ion; catalyst: CDP-diacylglycerol--glycerol-3-phosphate 3-phosphatidyltransferase (PGS1); EC 2.7.8.5
8. Water + PGP(16:0/16:0) => PG(16:0/16:0) + Phosphate; catalyst: Phosphatidylglycerophosphatase GEP4, mitochondrial (GEP4); EC 3.1.3.27
9. PG(16:0/16:0) + CDP-DG(12:0/28:1(11Z)) => Cytidine monophosphate + CL(10:0/12:0/12:0/28:1(11Z)) + Hydrogen Ion; catalyst: Cardiolipin synthase (CMP-forming) (CRD1); EC 2.7.8.41
10. CL(10:0/12:0/12:0/28:1(11Z)) => CL(10:0/12:0/12:0/28:1(11Z)) (the change is not specified)
11. CL(10:0/12:0/12:0/28:1(11Z)) => 1-MLCL(0:0/10:0/12:0/12:0); catalyst: lipase Cldp1 (CENPK1137D_3078)
12. 1-MLCL(0:0/10:0/12:0/12:0) => 2-MLCL(10:0/12:0/12:0/0:0)
13. 2-MLCL(10:0/12:0/12:0/0:0) => 2-MLCL(10:0/12:0/12:0/0:0) (the change is not specified)
14. 2-MLCL(10:0/12:0/12:0/0:0) => CL(10:0/12:0/12:0/28:1(11Z)); catalyst: transacylase Taz1p (CENPK1137D_1833)

Proteins:
Glycerol-3-phosphate O-acyltransferase 2 (GPT2, P36148); Glycerol-3-phosphate O-acyltransferase 1 (SCT1, P32784); acyl-CoA:lyso-phospholipid acyltransferase (ALE1, Q08548); Probable 1-acyl-sn-glycerol-3-phosphate acyltransferase (SLC1, P33333); Lipase 4 (TGL4, P36165); Lysophosphatidic acid:oleoyl-CoA acyltransferase 1 (LOA1, Q06508); Lipase 5 (TGL5, Q12043); CDP-diacylglycerol--glycerol-3-phosphate 3-phosphatidyltransferase (PGS1, P25578); Phosphatidate cytidylyltransferase, mitochondrial (TAM41, P53230); Phosphatidylglycerophosphatase GEP4, mitochondrial (GEP4, P38812); Protein UPS1, mitochondrial (UPS1, Q05776); Mitochondrial distribution and morphology protein 34 (MDM34, P53083); Phosphatidate cytidylyltransferase (CDS1, P38221); Mitochondrial distribution and morphology protein 35 (MDM35, O60200); Maintenance of mitochondrial morphology protein 1 (MMM1, P41800); Mitochondrial distribution and morphology protein 10 (MDM10, P18409); Mitochondrial distribution and morphology protein 12 (MDM12, Q92328); Cardiolipin synthase (CMP-forming) (CRD1, Q07560); lipase Cldp1 (CENPK1137D_3078, N1P9W4); transacylase Taz1p (CENPK1137D_1833, N1NWI7)

Metabolites:
(2E)-Hexadecenoyl-CoA; 1-MLCL(0:0/10:0/12:0/12:0); 1-palmitoylglycerol 3-phosphate; 2-MLCL(10:0/12:0/12:0/0:0); CDP-DG(10:0/12:0); CDP-DG(12:0/28:1(11Z)); CL(10:0/12:0/12:0/28:1(11Z)); Coenzyme A; Cytidine monophosphate; Cytidine triphosphate; Glycerol 3-phosphate; Glycerone phosphate; Hydrogen Ion; NADP; NADPH; PA(10:0/12:0); PG(16:0/16:0); PGP(16:0/16:0); Palmityl-CoA; Phosphate; Pyrophosphate; Water

Summary:
The biosynthesis of cardiolipin (CL) begins in the endoplasmic reticulum. Glycerone phosphate interacts with an NADPH resulting in the release of NADP and glycerol 3-phosphate. Glycerol 3-phosphate reacts with glycerol-3-phosphate O-acyltransferase resulting in the release of 1-acyl-sn-glycerol 3-phosphate (lysophosphatidic acid or LysoPA). The resulting compound reacts with an acyl-CoA via lysophosphatidate acyltransferase, resulting in the release of a phosphatidic acid (PA or 1,2-diacyl-sn-glycerol 3-phosphate). Phosphatidic acid is transported to the mitochondrial outer membrane. Once in, it gets transported into the mitochondrial inner membrane. The phosphatidic acid reacts with cytidine triphosphate through a phosphatidate cytidyltransferase resulting in the release of a CDP-diacylglycerol (CDP-DG). The resulting compound reacts with a glycerol 3-phosphate through a CDP-diacylglycerol-glycerol-3-phosphate 3-phosphatidyltransferase resulting in the release of cytidine monophosphate and phosphatidylglycerophosphate (PGP). PGP reacts with phosphatidylglycerophosphatase GEP4 resulting in the release of phosphatidylglycerol (PG). PG reacts with a CDP-DG through a cardiolipin synthase resulting in the release of CL and cytidine monophosphate. Cardiolipin remodelling begins with the removal of an acyl chain to form 1-monolysocardiolipin (1-MLCL) via the lipase Cld1p. This is followed by the enzyme Taz1p transferring an acyl chain from a phospholipid (e.g. phosphatidylcholine) to reform cardiolipin.

References:
PMID 8196651, PMID 7961476, PMID 15210723, PMID 7476212, PMID 8789261, PMID 9169874, PMID 11544256, PMID 8196765, PMID 24374639, PMID 7608137, PMID 1332308, PMID 8972579, PMID 8203164

Pathway: Cardiolipin Biosynthesis CL(10:0/12:0/12:0/28:1(11Z)) (SMP0002948, PW003746)